A KEGG organism pathway
Organism: Geobacillus sp. LC300 (Prokaryotes > Bacteria > Bacilli > Geobacillus)
Projected from a reference pathway through KEGG orthologs, so not all of it need apply to this organism.
Only part of this genome's gene assignments is listed here.

[Reaction sequence 1]
1) D-Fructose 6-phosphate <=> D-Mannose 6-phosphate. D-Mannose 6-phosphate <=> D-Fructose 6-phosphate (R00772, EC 5.3.1.8). Catalysed by mannose-6-phosphate isomerase: IB49_09935.
2) D-Mannose 6-phosphate <=> D-Mannose 1-phosphate (R01818, EC 5.4.2.8). Catalysed by phosphomannomutase / phosphoglucomutase: IB49_12195.
3) D-Mannose 1-phosphate => GDP-mannose. GTP + D-Mannose 1-phosphate <=> Diphosphate + GDP-mannose (R00885, EC 2.7.7.13). Catalysed by mannose-1-phosphate guanylyltransferase: IB49_12180; mannose-1-phosphate guanylyltransferase: IB49_09090.

[Further reactions]
* D-Fructose => D-Fructose 6-phosphate. ATP + D-Fructose <=> ADP + D-Fructose 6-phosphate (R00760, EC 2.7.1.4). Catalysed by fructokinase: IB49_08420.
* D-Fructose 6-phosphate => D-Fructose 1,6-bisphosphate. ATP + D-Fructose 6-phosphate <=> ADP + D-Fructose 1,6-bisphosphate (R00756, EC 2.7.1.11). Catalysed by 6-phosphofructokinase 1: IB49_05585.
* D-Fructose 1,6-bisphosphate => D-Fructose 6-phosphate. D-Fructose 1,6-bisphosphate + H2O <=> D-Fructose 6-phosphate + Orthophosphate (R00762, EC 3.1.3.11). Catalysed by fructose-1,6-bisphosphatase II: glpX (IB49_09470).
* D-Fructose 1,6-bisphosphate <=> D-Glyceraldehyde 3-phosphate. D-Fructose 1,6-bisphosphate <=> Glycerone phosphate + D-Glyceraldehyde 3-phosphate (R01068, EC 4.1.2.13). Catalysed by fructose-bisphosphate aldolase, class II: IB49_09485.
* D-Glyceraldehyde 3-phosphate <=> Glycerone phosphate (R01015, EC 5.3.1.1). Catalysed by triosephosphate isomerase (TIM): tpiA (IB49_07360).
* D-Fructose 1-phosphate <=> Glycerone phosphate + D-Glyceraldehyde (R02568, EC 4.1.2.13). Catalysed by fructose-bisphosphate aldolase, class II: IB49_09485.
* D-Fructose 1-phosphate => D-Fructose 1,6-bisphosphate. ATP + D-Fructose 1-phosphate <=> ADP + D-Fructose 1,6-bisphosphate (R13203, EC 2.7.1.56). Catalysed by 1-phosphofructokinase: IB49_01215.
* D-Fructose => D-Fructose 1-phosphate. Protein N(pi)-phospho-L-histidine + D-Fructose <=> Protein histidine + D-Fructose 1-phosphate (R03232, EC 2.7.1.202). Catalysed by fructose PTS system EIIBC or EIIC component: IB49_01210.
* alpha-D-Glucose <=> D-Fructose (R00878, EC 5.3.1.5). Catalysed by xylose isomerase: IB49_01375.
* D-Allose 6-phosphate <=> D-Allulose 6-phosphate (R09030, EC 5.3.1.6). Catalysed by ribose 5-phosphate isomerase B: IB49_09400.
* D-Mannitol 1-phosphate <=> D-Fructose 6-phosphate. D-Mannitol 1-phosphate + NAD+ <=> D-Fructose 6-phosphate + NADH + H+ (R00758, EC 1.1.1.17). Catalysed by mannitol-1-phosphate 5-dehydrogenase: IB49_01720.
* Mannitol => D-Mannitol 1-phosphate. Protein N(pi)-phospho-L-histidine + Mannitol <=> Protein histidine + D-Mannitol 1-phosphate (R02704, EC 2.7.1.197). Catalysed by mannitol PTS system EIIA component: IB49_01725; mannitol PTS system EIICBA or EIICB component: IB49_01740.

Name of this pathway: Fructose and mannose metabolism - Geobacillus sp. LC300
KEGG pathway gel00051
Class: Metabolism > Carbohydrate metabolism

[Modules complete in this genome]
* GDP-Man biosynthesis, Fru-6P => GDP-Man (M01000)
